One subsystem of 2104.464 (emmamglass/PATHGENN), a genome-scale metabolic model of Mycoplasmoides pneumoniae: 5 reactions and 6 genes.
The model file names no subsystems; reactions are grouped by the subsystem or pathway that their identifiers have in BiGG, VMH, KEGG or MetaCyc, so a group may be only a fragment of its pathway.
Identifiers like pbut:DTO10_04465 are KEGG genes, often of other species, which seem to stand in for this genome's matching genes.

- Coenzyme F420 + ATP + L-Glutamate -> 5-O-({[(2S)-1-{[(1S)-1-carboxylato-4-{[(1S)-1-carboxylato-4-{[(1S)-1,3-dicarboxylatopropyl]amino}-4-oxobutyl]amino}-4-oxobutyl]amino}-1-oxopropan-2-yl]oxy}phosphinato)-1-deoxy-1-(8-hydroxy-2,4-dioxo-2H-pyrimido[4,5-b]quinolin-3-id-10(4H)-yl)-D-ribitol + ADP + Phosphate + H+ in the cytosol. L-glutamate:coenzyme gamma-F420-2 (ADP-forming) (EC 6.3.2.32), encoded by pbut:DTO10_04465 or anr:Ana3638_16390.
- ATP + D-fructose-6-phosphate <-> D-fructose-1,6-bisphosphate + ADP + H+ in the cytosol. Phosphofructokinase (EC 2.7.1.11), encoded by mpn:MPN302.
- Glycerone-phosphate + Glyceraldehyde3-phosphate <-> D-fructose-1,6-bisphosphate in the cytosol. Fructose-Bisphosphate Aldolase, Putative (EC 4.1.2.13), encoded by mpn:MPN025.
- S-(Hydroxymethyl)glutathione + NAD <-> S-Formylglutathione + NADH + H+ in the cytosol. RXN-2962 (EC 1.-.-.-, 1.1.1.284), encoded by phb:HYN04_09505.
- H4MPT + L-Serine <-> 5,10-Methylenetetrahydromethanopterin + H2O + Glycine in the cytosol. 5,10-methylenetetrahydromethanopterin:glycine hydroxymethyltransferase (EC 2.1.2.-, 2.1.2.1), encoded by mpn:MPN576.

Subsystem: Methane metabolism